One subsystem of metaCycRxns (SysBioChalmers/RAVEN), a genome-scale metabolic model of an organism or community that the file does not name: 4 reactions.

1. Guanosine 5'-monophosphate phosphohydrolase, EC 3.1.3.5
   GMP + H2O → Guanosine + Phosphate

2. guanosine hydrolase, EC 3.2.2.1
   Guanosine + H2O → D-Ribose + Guanine

3. Guanine aminohydrolase, EC 3.5.4.3
   Guanine + H+ + H2O → NH3 + XAN

4. xanthine:NAD+ oxidoreductase, EC 1.17.1.4
   NAD + H2O + XAN ⇌ NADH + H+ + Urate

Subsystem: guanosine nucleotides degradation II